# Cardiolipin Biosynthesis CL(a-13:0/i-20:0/a-13:0/i-21:0)[rac] (SMP0526705)

Organism: Mus musculus
Category: Metabolite Pathway / Metabolic

## Reactions among these elements
1. Dihydroxyacetone phosphate + NADH => Glycerol 3-phosphate + NAD; catalyst: Glycerol-3-phosphate dehydrogenase [NAD(+)], cytoplasmic (Gpd1)
2. Anteisotridecanoyl-CoA + Glycerol 3-phosphate => Coenzyme A + LysoPA(a-13:0/0:0); catalyst: Glycerol-3-phosphate acyltransferase
3. LysoPA(a-13:0/0:0) + Isoeicosanoyl-CoA => PA(a-13:0/i-20:0) + Coenzyme A; catalyst: 1-Acyl-sn-glycerol-3-phosphate acyltransferase epsilon
4. Cytidine triphosphate + PA(a-13:0/i-20:0) => Pyrophosphate + CDP-DG(a-13:0/i-20:0); catalyst: Phosphatidate cytidylyltransferase 2
5. CDP-DG(a-13:0/i-20:0) + Glycerol 3-phosphate => PGP(a-13:0/i-20:0) + Cytidine monophosphate; catalyst: CDP-diacylglycerol--glycerol-3-phosphate 3-phosphatidyltransferase, mitochondrial

## Proteins
Glycerol-3-phosphate dehydrogenase [NAD(+)], cytoplasmic (Gpd1, P13707); 1-Acyl-sn-glycerol-3-phosphate acyltransferase epsilon (Agpat5, Q9D1E8); Phosphatidate cytidylyltransferase 2 (Cds2, Q99L43); CDP-diacylglycerol--glycerol-3-phosphate 3-phosphatidyltransferase, mitochondrial (Pgs1, Q8BHF7); Phosphatidylglycerophosphatase and protein-tyrosine phosphatase 1 (Ptpmt1, Q66GT5)

## Metabolites
Anteisotridecanoyl-CoA; CDP-DG(a-13:0/i-20:0); CDP-DG(a-13:0/i-21:0); Cytidine monophosphate; Cytidine triphosphate; Dihydroxyacetone phosphate; Glycerol 3-phosphate; Isoeicosanoyl-CoA; LysoPA(a-13:0/0:0); NAD; NADH; PA(a-13:0/i-20:0); PG(16:0/16:0); PGP(a-13:0/i-20:0)

## Summary
Cardiolipin (CL) is an important component of the inner mitochondrial membrane where it constitutes about 20% of the total lipid composition. It is essential for the optimal function of numerous enzymes that are involved in mitochondrial energy metabolism (Wikipedia). Cardiolipin biosynthesis occurs mainly in the mitochondria, but there also exists an alternative synthesis route for CDP-diacylglycerol that takes place in the endoplasmic reticulum. This second route may supplement this pathway. All membrane-localized enzymes are coloured dark green in the image. First, dihydroxyacetone phosphate (or glycerone phosphate) from glycolysis is used by the cytosolic enzyme glycerol-3-phosphate dehydrogenase [NAD(+)] to synthesize sn-glycerol 3-phosphate. Second, the mitochondrial outer membrane enzyme glycerol-3-phosphate acyltransferase esterifies an acyl-group to the sn-1 position of sn-glycerol 3-phosphate to form 1-acyl-sn-glycerol 3-phosphate (lysophosphatidic acid or LPA). Third, the enzyme 1-acyl-sn-glycerol-3-phosphate acyltransferase converts LPA into phosphatidic acid (PA or 1,2-diacyl-sn-glycerol 3-phosphate) by esterifying an acyl-group to the sn-2 position of the glycerol backbone. PA is then transferred to the inner mitochondrial membrane to continue cardiolipin synthesis. Fourth, magnesium-dependent phosphatidate cytidylyltransferase catalyzes the conversion of PA into CDP-diacylglycerol. Fifth, CDP-diacylglycerol--glycerol-3-phosphate 3-phosphatidyltransferase synthesizes phosphatidylglycerophosphate (PGP). Sixth, phosphatidylglycerophosphatase and protein-tyrosine phosphatase dephosphorylates PGP to form phosphatidylglycerol (PG). Last, cardiolipin synthase catalyzes the synthesis of cardiolipin by transferring a phosphatidyl group from a second CDP-diacylglycerol to PG. It requires a divalent metal cation cofactor.

## References
PMID 3027100, PMID 3755721, PMID 3015943, PMID 1721057, PMID 16682971, PMID 16141072